Biosynthesis of secondary metabolites - other antibiotics, Biosynthesis of secondary metabolites - unclassified in an organism or community that the file does not name
Subsystem of Automatically generated from KEGG database (eljungqvist/eciGEL), a genome-scale metabolic model of an organism or community that the file does not name. It holds 4 reactions and 2 genes.

1. N-[(2S)-2-amino-2-carboxyethyl]-L-glutamate:NAD+ dehydrogenase (L-2,3-diaminopropanoate-forming) (R11655), EC 1.5.1.51
   H2O + NAD+ + N-[(2S)-2-Amino-2-carboxyethyl]-L-glutamate + 0.0846541 prot_AKU27460.1 → NADH + 2-Oxoglutarate + H+ + L-2,3-Diaminopropanoate  (cytosol)
   Genes: IB49_14860
   Note: Included by getKEGGModelForOrganism (using HMMs)

2. N-[(2S)-2-amino-2-carboxyethyl]-L-glutamate:NAD+ dehydrogenase (L-2,3-diaminopropanoate-forming) (reversible) (R11655_REV), EC 1.5.1.51
   NADH + 2-Oxoglutarate + H+ + L-2,3-Diaminopropanoate + 0.0127902 prot_AKU27460.1 → H2O + NAD+ + N-[(2S)-2-Amino-2-carboxyethyl]-L-glutamate  (cytosol)
   Genes: IB49_14860
   Note: Included by getKEGGModelForOrganism (using HMMs)

3. O-phospho-L-serine:L-glutamate N-(2S)-2-amino-2-carboxyethyltransferase (reversible) (R11705_REV), EC 2.5.1.140
   Orthophosphate + N-[(2S)-2-Amino-2-carboxyethyl]-L-glutamate + 0.0360562 prot_AKU27936.1 → L-Glutamate + O-Phospho-L-serine  (cytosol)
   Genes: IB49_17970
   Note: Included by getKEGGModelForOrganism (using HMMs)

4. O-phospho-L-serine:L-glutamate N-(2S)-2-amino-2-carboxyethyltransferase (R11705), EC 2.5.1.140
   L-Glutamate + O-Phospho-L-serine + 0.00513455 prot_AKU27936.1 → Orthophosphate + N-[(2S)-2-Amino-2-carboxyethyl]-L-glutamate  (cytosol)
   Genes: IB49_17970
   Note: Included by getKEGGModelForOrganism (using HMMs)